One subsystem of EMBL GEMs Polyangium brachysporum DSM 7029, a genome-scale metabolic model of Polyangium brachysporum DSM 7029: 10 reactions and 6 genes.
The model file names no subsystems; reactions are grouped by the subsystem or pathway that their identifiers have in BiGG, VMH, KEGG or MetaCyc, so a group may be only a fragment of its pathway.

reaction | equation | compartment | EC | gene rule | PMID
Aldehyde dehydrogenase  aminoacetaldehyde  NAD | H2O + Nicotinamide adenine dinucleotide + Aminoacetaldehyde -> Glycine + H+ + Nicotinamide adenine dinucleotide - reduced | cytosol | - | - | -
Aldehyde dehydrogenase  hexanal  NAD | H2O + Nicotinamide adenine dinucleotide + Hexanal -> 2 H+ + Hexanoate (n-C6:0) + Nicotinamide adenine dinucleotide - reduced | cytosol | 1.2.1.3, 1.2.1.36, 1.2.1.48 | - | -
FORAMD | H2O + Formamide -> Formate + Ammonium | cytosol | 3.5.1.49 | WP_047194737.1 | -
Galactarate dehydratase | D Galactarate -> H2O + 5 Dehydro 4 deoxy D glucarate | cytosol | 4.2.1.42 | WP_047198167.1 | -
5 dehydro 4 deoxyglucarate aldolase | 5 Dehydro 4 deoxy D glucarate -> Pyruvate + 2 Hydroxy 3 oxopropanoate | cytosol | 4.1.2.20 | - | -
2 hydroxy 3 oxopropionate reductase  NAD | (R)-Glycerate + Nicotinamide adenine dinucleotide <-> H+ + Nicotinamide adenine dinucleotide - reduced + 2 Hydroxy 3 oxopropanoate | cytosol | 1.1.1, 1.1.1.60 | WP_047197082.1 | -
Glucarate dehydratase | D-Glucarate -> H2O + 5 Dehydro 4 deoxy D glucarate | cytosol | 4.2.1.40 | WP_047196300.1 | -
Glyoxalate carboligase | 2 Glyoxylate + H+ -> CO2 + 2 Hydroxy 3 oxopropanoate | cytosol | 4.1.1.47 | WP_047195509.1 | -
Inositol catabolic reactions  lumped | ATP + 2-Inosose -> ADP + Dihydroxyacetone phosphate + 2 H+ + Malonate semialdehyde | cytosol | - | - | -
Maltodextrin glucosidase  dextrin | 2 H2O + Dextrin -> 2 D-Glucose | cytosol | - | WP_047194855.1 | -

Subsystem: Carbohydrates and related molecules